Valine, leucine and isoleucine biosynthesis in Escherichia coli O26:H11 (strain 11368 / EHEC)
Subsystem of Path2Models BMID000000141297, a genome-scale metabolic model of Escherichia coli O26:H11 (strain 11368 / EHEC). It holds 24 reactions and 32 genes.
The model assigns no subsystems; reactions are grouped by the KEGG pathway of their KEGG reaction, so a group may be only a fragment of its pathway. Arrows are two-way because the pipeline did not curate directions.

1. R03898 (MNXR15483_i), EC 4.2.1.35
   H2O + citraconate(2-) <=> D-erythro-3-methylmalate(2-)  (intracellular)
   Genes: ECO26_0074 or ECO26_0075

2. (2R,3S)-3-methylmalate:NAD+ oxidoreductase (MNXR14719_i), EC 1.1.1.85, 1.1.1.n5
   NADH(2-) + CO(2) + 2-oxobutanoate <=> D-erythro-3-methylmalate(2-) + NAD(+)  (intracellular)
   Genes: ECO26_0076

3. 3-Isopropylmalate:NAD+ oxidoreductase (MNXR3132_i), EC 1.1.1.85
   H(+) + NADH(2-) + (2S)-2-isopropyl-3-oxosuccinate(2-) <=> NAD(+) + (2R,3S)-3-isopropylmalate(2-)  (intracellular)
   Genes: ECO26_0076

4. 3-Isopropylmalate hydro-lyase (MNXR3133_i), EC 4.2.1.33
   (2R,3S)-3-isopropylmalate(2-) <=> 2-isopropylmaleate(2-) + H2O  (intracellular)
   Genes: ECO26_0074 or ECO26_0075 or MetaCyc_GCY7_75_MONOMER or MetaCyc_GCY7_76_MONOMER

5. 2-Isopropylmalate hydro-lyase (MNXR3134_i), EC 4.2.1.33
   (2S)-2-isopropylmalate(2-) <=> 2-isopropylmaleate(2-) + H2O  (intracellular)
   Genes: ECO26_0074 or ECO26_0075

6. L-leucine:NAD+ oxidoreductase (deaminating) (MNXR5732_i), EC 1.4.1.9
   H(+) + NADH(2-) + NH4(+) + 4-methyl-2-oxopentanoate <=> L-leucine zwitterion + H2O + NAD(+)  (intracellular)
   Genes: ECO26_4816

7. L-Leucine:2-oxoglutarate aminotransferase (MNXR31792_i), EC 2.6.1.42, 2.6.1.6, 2.6.1.67
   4-methyl-2-oxopentanoate + L-glutamate <=> L-leucine zwitterion + 2-oxoglutarate  (intracellular)
   Genes: ECO26_4816 or MetaCyc_GCY7_4976_MONOMER

8. L-Valine:2-oxoglutarate aminotransferase (MNXR32586_i), EC 2.6.1.42, 2.6.1.6
   3-methyl-2-oxobutanoate + L-glutamate <=> L-valine zwitterion + 2-oxoglutarate  (intracellular)
   Genes: ECO26_4816 or ECO26_3278 or ECO26_5029 or MetaCyc_GCY7_4976_MONOMER

9. L-Isoleucine:2-oxoglutarate aminotransferase (MNXR31743_i), EC 2.6.1.42, 2.6.1.67
   2-oxoglutarate + L-isoleucine zwitterion <=> (S)-3-methyl-2-oxovalerate + L-glutamate  (intracellular)
   Genes: ECO26_4816 or MetaCyc_GCY7_4976_MONOMER

10. (R)-2,3-Dihydroxy-3-methylpentanoate hydro-lyase (MNXR1536_i), EC 4.2.1.9
   H2O + (S)-3-methyl-2-oxovalerate <=> (2R,3R)-2,3-dihydroxy-3-methylpentanoate  (intracellular)
   Genes: ECO26_4815 or MetaCyc_GCY7_4975_MONOMER

11. (R)-2,3-Dihydroxy-3-methylpentanoate:NADP+ oxidoreductase (isomerizing) (MNXR15892_i), EC 1.1.1.86
   H(+) + (R)-3-hydroxy-3-methyl-2-oxopentanoate + NADPH <=> (2R,3R)-2,3-dihydroxy-3-methylpentanoate + NADP(+)  (intracellular)
   Genes: ECO26_4812

12. (R)-2,3-Dihydroxy-3-methylbutanoate:NADP+ oxidoreductase (isomerizing) (MNXR15675_i), EC 1.1.1.86
   H(+) + 3-hydroxy-3-methyl-2-oxobutanoate + NADPH <=> NADP(+) + 2,3-dihydroxy-3-methylbutanoate  (intracellular)
   Genes: ECO26_4812

13. 2,3-Dihydroxy-3-methylbutanoate hydro-lyase (MNXR1535_i), EC 4.2.1.9
   2,3-dihydroxy-3-methylbutanoate <=> H2O + 3-methyl-2-oxobutanoate  (intracellular)
   Genes: ECO26_4815 or MetaCyc_GCY7_4975_MONOMER

14. acetyl-CoA:3-methyl-2-oxobutanoate C-acetyltransferase (thioester-hydrolysing, carboxymethyl-forming) (MNXR3135_i), EC 2.3.3.13, 4.1.3.12
   H2O + acetyl-CoA(4-) + 3-methyl-2-oxobutanoate <=> H(+) + CoA + (2S)-2-isopropylmalate(2-)  (intracellular)
   Genes: ECO26_0077 or MetaCyc_GCY7_78_MONOMER

15. L-Valine:pyruvate aminotransferase (MNXR5342_i), EC 2.6.1.66
   3-methyl-2-oxobutanoate + L-alanine zwitterion <=> L-valine zwitterion + pyruvate  (intracellular)
   Genes: ECO26_3278 or ECO26_5029 or ECO26_4816 or MetaCyc_GCY7_5197_MONOMER

16. pyruvate:2-oxobutanoate acetaldehydetransferase (decarboxylating) (MNXR385_i), EC 2.2.1.6, 4.1.3.18
   H(+) + 2-oxobutanoate + pyruvate <=> (S)-2-hydroxy-2-ethyl-3-oxobutanoate + CO(2)  (intracellular)
   Genes: ECO26_0080 or ECO26_0081 or ECO26_4817 or ECO26_4818 or ECO26_4912 or ECO26_4913 or MetaCyc_GCY7_81_MONOMER or MetaCyc_GCY7_82_MONOMER or MetaCyc_GCY7_4977_MONOMER or MetaCyc_GCY7_4978_MONOMER or MetaCyc_GCY7_5079_MONOMER or MetaCyc_GCY7_5080_MONOMER

17. (S)-2-Aceto-2-hydroxybutanoate:NADP+ oxidoreductase (isomerizing) (MNXR15893_i), EC 1.1.1.86, 5.4.99.3
   (S)-2-hydroxy-2-ethyl-3-oxobutanoate <=> (R)-3-hydroxy-3-methyl-2-oxopentanoate  (intracellular)
   Genes: ECO26_4812

18. pyruvate:pyruvate acetaldehydetransferase (decarboxylating) (MNXR392_i), EC 2.2.1.6, 4.1.3.18
   H(+) + 2 pyruvate <=> CO(2) + 2-acetyllactate  (intracellular)
   Genes: ECO26_0080 or ECO26_0081 or ECO26_4817 or ECO26_4818 or ECO26_4912 or ECO26_4913 or MetaCyc_GCY7_81_MONOMER or MetaCyc_GCY7_82_MONOMER or MetaCyc_GCY7_4977_MONOMER or MetaCyc_GCY7_4978_MONOMER or MetaCyc_GCY7_5079_MONOMER or MetaCyc_GCY7_5080_MONOMER

19. 2-Acetolactate methylmutase (MNXR6714_i), EC 1.1.1.86, 5.4.99.3
   3-hydroxy-3-methyl-2-oxobutanoate <=> 2-acetyllactate  (intracellular)
   Genes: ECO26_4812

20. R01652 (MNXR3962_i), EC 1.1.1.85
   H(+) + (2S)-2-isopropyl-3-oxosuccinate(2-) <=> CO(2) + 4-methyl-2-oxopentanoate  (intracellular)
   Genes: ECO26_0076

21. L-Valine:NAD+ oxidoreductase(deaminating) (MNXR14818_i), EC 1.4.1.23, 1.4.1.9
   H(+) + NADH(2-) + NH4(+) + 3-methyl-2-oxobutanoate <=> L-valine zwitterion + H2O + NAD(+)  (intracellular)
   Genes: ECO26_3278 or ECO26_4816 or ECO26_5029

22. L-Isoleucine:NAD+ oxidoreductase(deaminating) (MNXR14982_i), EC 1.4.1.9
   H2O + L-isoleucine zwitterion + NAD(+) <=> H(+) + NADH(2-) + NH4(+) + (S)-3-methyl-2-oxovalerate  (intracellular)
   Genes: ECO26_4816

23. L-threonine ammonia-lyase (2-oxobutanoate-forming) (MNXR5058_i), EC 4.3.1.19
   NH4(+) + 2-oxobutanoate <=> L-threonine zwitterion  (intracellular)
   Genes: ECO26_4222 or ECO26_4814 or MetaCyc_GCY7_4351_MONOMER or MetaCyc_GCY7_4356_MONOMER or MetaCyc_GCY7_4974_MONOMER

24. (R)-2-Methylmalate hydro-lyase (MNXR7636_i), EC 4.2.1.35
   H2O + citraconate(2-) <=> D-citramalate(2-)  (intracellular)
   Genes: ECO26_0074 or ECO26_0075

Genes: ECO26_4222, ECO26_4814, MetaCyc_GCY7_4351_MONOMER, MetaCyc_GCY7_4356_MONOMER, MetaCyc_GCY7_4974_MONOMER, ECO26_4816, ECO26_3278, ECO26_5029, MetaCyc_GCY7_4976_MONOMER, ECO26_0074, ECO26_0075, ECO26_0076, ECO26_4812, MetaCyc_GCY7_75_MONOMER, MetaCyc_GCY7_76_MONOMER, ECO26_0077, MetaCyc_GCY7_78_MONOMER, MetaCyc_GCY7_5197_MONOMER, ECO26_4815, MetaCyc_GCY7_4975_MONOMER, ECO26_0080, ECO26_0081, ECO26_4817, ECO26_4818, ECO26_4912, ECO26_4913, MetaCyc_GCY7_81_MONOMER, MetaCyc_GCY7_82_MONOMER, MetaCyc_GCY7_4977_MONOMER, MetaCyc_GCY7_4978_MONOMER, MetaCyc_GCY7_5079_MONOMER, MetaCyc_GCY7_5080_MONOMER